Reactions with no subsystem in Lactobacillus salivarius (strain UCC118) (part 3 of 4)
Subsystem of Path2Models BMID000000141757, a genome-scale metabolic model of Lactobacillus salivarius (strain UCC118). It holds 506 reactions and 307 genes.

246. MNXR37316_i, EC 2.3.1.41
   a 3-oxo-cis-Δ9-hexadecenoyl-[acp] + CO(2) + holo-[acyl-carrier protein] <-> a cis-Δ7-tetradecenoyl-[acp] + a malonyl-[acp]  (intracellular)
   Genes: MetaCyc_GJDJ_517_MONOMER or MetaCyc_GJDJ_521_MONOMER or MetaCyc_GJDJ_1338_MONOMER

247. MNXR20967_i, EC 1.3.1.10
   H(+) + a trans-Δ3-cis-Δ7-tetradecenoyl-[acp] + NADPH <-> a cis-Δ7-tetradecenoyl-[acp] + NADP(+)  (intracellular)
   Genes: MetaCyc_GJDJ_527_MONOMER

248. MNXR24132_i, EC 1.3.1.10
   H(+) + a trans-Δ3-cis-Δ5-dodecenoyl-[acp] + NADPH <-> a cis-Δ5-dodecenoyl-[acp] + NADP(+)  (intracellular)
   Genes: MetaCyc_GJDJ_527_MONOMER

249. MNXR37315_i, EC 2.3.1.41
   a 3-oxo-cis-Δ7-tetradecenoyl-[acp] + CO(2) + holo-[acyl-carrier protein] <-> a cis-Δ5-dodecenoyl-[acp] + a malonyl-[acp]  (intracellular)
   Genes: MetaCyc_GJDJ_517_MONOMER or MetaCyc_GJDJ_521_MONOMER or MetaCyc_GJDJ_1338_MONOMER

250. MNXR64033_i, EC 2.3.1.41
   a cis-delta7-C26:1-[acp] + a malonyl-[acp] <-> a cis-delta9-3-oxo-C28:1-[acp] + CO(2) + holo-[acyl-carrier protein]  (intracellular)
   Genes: MetaCyc_GJDJ_517_MONOMER or MetaCyc_GJDJ_521_MONOMER or MetaCyc_GJDJ_1338_MONOMER

251. MNXR37413_i, EC 2.3.1.41
   a 3-oxo-pimelyl-[acp] methyl ester + CO(2) + holo-[acyl-carrier protein] <-> a glutaryl-[acp] methyl ester + a malonyl-[acp]  (intracellular)
   Genes: MetaCyc_GJDJ_517_MONOMER or MetaCyc_GJDJ_521_MONOMER or MetaCyc_GJDJ_1338_MONOMER

252. MNXR21508_i, EC 1.3.1.10
   H(+) + an enoylglutaryl-[acp] methyl ester + NADPH <-> a glutaryl-[acp] methyl ester + NADP(+)  (intracellular)
   Genes: MetaCyc_GJDJ_527_MONOMER

253. MNXR20331_i, EC 1.3.1.10
   H(+) + a trans-2-enoyl-[acyl-carrier protein] + NADPH <-> NADP(+) + a 2,3,4-saturated fatty acyl-[acp]  (intracellular)
   Genes: MetaCyc_GJDJ_527_MONOMER

254. MNXR36837_i, EC 2.3.1.41
   CO(2) + a 3-oxoacyl-[acp] + holo-[acyl-carrier protein] <-> a 2,3,4-saturated fatty acyl-[acp] + a malonyl-[acp]  (intracellular)
   Genes: MetaCyc_GJDJ_517_MONOMER or MetaCyc_GJDJ_521_MONOMER or MetaCyc_GJDJ_1338_MONOMER

255. MNXR20330_i, EC 1.3.1.9
   H(+) + NADH(2-) + a trans-2-enoyl-[acyl-carrier protein] <-> a 2,3,4-saturated fatty acyl-[acp] + NAD(+)  (intracellular)

256. MNXR23951_i, EC 1.3.1.9
   H(+) + NADH(2-) + a trans-Δ2-decenoyl-[acp] <-> a decanoyl-[acp] + NAD(+)  (intracellular)

257. MNXR23872_i, EC 1.3.1.39
   H(+) + NADPH + a trans-Δ2-decenoyl-[acp] <-> NADP(+) + a decanoyl-[acp]  (intracellular)

258. MNXR20971_i, EC 1.3.1.10
   H(+) + a trans-Δ3-cis-Δ9-hexadecenoyl-[acp] + NADPH <-> NADP(+) + a palmitoleoyl-[acp]  (intracellular)
   Genes: MetaCyc_GJDJ_527_MONOMER

259. MNXR37888_i, EC 3.1.2.14
   H2O + a palmitoleoyl-[acp] <-> H(+) + holo-[acyl-carrier protein] + palmitoleate  (intracellular)
   Genes: MetaCyc_GJDJ_1301_MONOMER

260. MNXR64084_i, EC 2.3.1.41
   a cis-delta15-C34:1-[acp] + a malonyl-[acp] <-> a cis-delta17-3-oxo-C36:1-[acp] + CO(2) + holo-[acyl-carrier protein]  (intracellular)
   Genes: MetaCyc_GJDJ_517_MONOMER or MetaCyc_GJDJ_521_MONOMER or MetaCyc_GJDJ_1338_MONOMER

261. MNXR64086_i, EC 1.1.1.100
   H(+) + a cis-delta17-3-oxo-C36:1-[acp] + NADPH <-> a cis-delta17-3-hydroxyC36:1-[acp] + NADP(+)  (intracellular)
   Genes: MetaCyc_GJDJ_520_MONOMER or MetaCyc_GJDJ_1212_MONOMER or MetaCyc_GJDJ_1567_MONOMER

262. MNXR21512_i, EC 1.3.1.10
   H(+) + an enoylpimelyl-[acp] methyl ester + NADPH <-> a pimelyl-[acp] methyl ester + NADP(+)  (intracellular)
   Genes: MetaCyc_GJDJ_527_MONOMER

263. RXN0-7021
   2-dehydro-L-idonate + NADPH + H(+) <-> L-idonate + NADP(+)  (intracellular)
   Genes: MetaCyc_GJDJ_1177_MONOMER

264. RXN0-7020
   2,5-didehydro-D-gluconate + NADPH + H(+) <-> 2-dehydro-L-idonate + NADP(+)  (intracellular)
   Genes: MetaCyc_GJDJ_155_MONOMER

265. 5-dehydro-D-gluconate:NADP+ 2-oxidoreductase, EC 1.1.1.-, 1.1.1.215
   H(+) + NADPH + 2,5-didehydro-D-gluconate <-> NADP(+) + 5-dehydro-D-gluconate  (intracellular)
   Genes: MetaCyc_GJDJ_1177_MONOMER

266. MNXR23883_i, EC 1.3.1.39
   H(+) + NADPH + a trans hexadecenoyl-[acp] <-> a palmitoyl-[acp] + NADP(+)  (intracellular)

267. MNXR37887_i, EC 3.1.2.14
   H2O + a palmitoyl-[acp] <-> H(+) + palmitate + holo-[acyl-carrier protein]  (intracellular)
   Genes: MetaCyc_GJDJ_1301_MONOMER

268. MNXR64009_i, EC 2.3.1.41
   a cis-delta17-C36:1-[acp] + a malonyl-[acp] <-> a cis-delta19-3-oxo-C38:1-[acp] + CO(2) + holo-[acyl-carrier protein]  (intracellular)
   Genes: MetaCyc_GJDJ_517_MONOMER or MetaCyc_GJDJ_521_MONOMER or MetaCyc_GJDJ_1338_MONOMER

269. MNXR64020_i, EC 2.3.1.41
   a cis-delta11-3-oxo-C30:1-[acp] + CO(2) + holo-[acyl-carrier protein] <-> a cis-delta9-C28:1-[acp] + a malonyl-[acp]  (intracellular)
   Genes: MetaCyc_GJDJ_517_MONOMER or MetaCyc_GJDJ_521_MONOMER or MetaCyc_GJDJ_1338_MONOMER

270. MNXR64045_i, EC 2.3.1.41
   a cis-delta5-C24:1-[acp] + a malonyl-[acp] <-> a cis-delta7-3-oxo-C26:1-[acp] + CO(2) + holo-[acyl-carrier protein]  (intracellular)
   Genes: MetaCyc_GJDJ_517_MONOMER or MetaCyc_GJDJ_521_MONOMER or MetaCyc_GJDJ_1338_MONOMER

271. MNXR64034_i, EC 2.3.1.41
   a cis-delta11-C30:1-[acp] + a malonyl-[acp] <-> a cis-delta13-3-oxo-C32:1-[acp] + CO(2) + holo-[acyl-carrier protein]  (intracellular)
   Genes: MetaCyc_GJDJ_517_MONOMER or MetaCyc_GJDJ_521_MONOMER or MetaCyc_GJDJ_1338_MONOMER

272. MNXR64047_i, EC 2.3.1.41
   a cis-delta13-C32:1-[acp] + a malonyl-[acp] <-> a cis-delta15-3-oxo-C34:1-[acp] + CO(2) + holo-[acyl-carrier protein]  (intracellular)
   Genes: MetaCyc_GJDJ_517_MONOMER or MetaCyc_GJDJ_521_MONOMER or MetaCyc_GJDJ_1338_MONOMER

273. MNXR64038_i, EC 2.3.1.41
   a cis-docos-3-enoyl-[acp] + a malonyl-[acp] <-> a cis-delta5-3-oxo-C24:1-[acp] + CO(2) + holo-[acyl-carrier protein]  (intracellular)
   Genes: MetaCyc_GJDJ_517_MONOMER or MetaCyc_GJDJ_521_MONOMER or MetaCyc_GJDJ_1338_MONOMER

274. MNXR64080_i, EC 1.1.1.100
   H(+) + a cis-delta5-3-oxo-C24:1-[acp] + NADPH <-> a cis-delta5-3-hydroxyC24:1-[acp] + NADP(+)  (intracellular)
   Genes: MetaCyc_GJDJ_520_MONOMER or MetaCyc_GJDJ_1212_MONOMER or MetaCyc_GJDJ_1567_MONOMER

275. MNXR23880_i, EC 1.3.1.39
   H(+) + NADPH + a trans tetradec-2-enoyl-[acp] <-> NADP(+) + a myristoyl-[acp]  (intracellular)

276. MNXR23869_i, EC 1.3.1.39
   H(+) + NADPH + a trans oct-2-enoyl-[acp] <-> NADP(+) + an octanoyl-[acp]  (intracellular)

277. MNXR23950_i, EC 1.3.1.9
   H(+) + NADH(2-) + a trans oct-2-enoyl-[acp] <-> an octanoyl-[acp] + NAD(+)  (intracellular)

278. MNXR23949_i, EC 1.3.1.9
   H(+) + NADH(2-) + a trans hex-2-enoyl-[acp] <-> a hexanoyl-[acp] + NAD(+)  (intracellular)

279. MNXR63793_i, EC 2.3.1.41
   H(+) + a hexanoyl-[acp] + malonyl-CoA <-> CoA + CO(2) + a 3-oxo-octanoyl-[acp]  (intracellular)
   Genes: MetaCyc_GJDJ_517_MONOMER or MetaCyc_GJDJ_521_MONOMER or MetaCyc_GJDJ_1338_MONOMER

280. MNXR47463_i, EC 2.3.1.41
   CO(2) + an acetoacetyl-[acp] + holo-[acyl-carrier protein] <-> acetyl-[acyl-carrier protein] + a malonyl-[acp]  (intracellular)

281. MNXR62388_i, EC 2.3.1.180
   a 3-oxo-glutaryl-[acp] methyl ester + CoA + CO(2) <-> a malonyl-[acp] + malonyl-CoA methyl ester  (intracellular)

282. MNXR37931_i
   a cis-Δ3-decenoyl-[acp] + a malonyl-[acp] <-> a 3-oxo-cis-Δ5-dodecenoyl-[acp] + CO(2) + holo-[acyl-carrier protein]  (intracellular)

283. MNXR62745_i, EC 3.1.2.14
   H2O + a docosapentaenoyl [acp] <-> all-cis-7,10,13,16,19-docosapentaenoate + holo-[acyl-carrier protein]  (intracellular)
   Genes: MetaCyc_GJDJ_1301_MONOMER

284. MNXR36854_i, EC 3.1.2.14
   H2O + an oleoyl-[acp] <-> oleate + holo-[acyl-carrier protein]  (intracellular)
   Genes: MetaCyc_GJDJ_1301_MONOMER

285. MNXR63417_i, EC 3.1.2.14
   H2O + acyl-[acyl-carrier protein] <-> fatty acid anion + holo-[acyl-carrier protein]  (intracellular)
   Genes: MetaCyc_GJDJ_1301_MONOMER

286. Acyl phosphate phosphohydrolase, EC 3.6.1.7
   H(+) + fatty acid anion + phosphate <-> acyl monophosphate + H2O  (intracellular)
   Genes: MetaCyc_GJDJ_594_MONOMER

287. Acyl-CoA hydrolase, EC 3.1.2.18, 3.1.2.19, 3.1.2.20
   H2O + acyl-CoA <-> H(+) + CoA + fatty acid anion  (intracellular)
   Genes: MetaCyc_GJDJ_1830_MONOMER

288. MNXR37889_i, EC 3.1.2.14
   petroselinate + holo-[acyl-carrier protein] <-> a petroselinoyl-[acp] + H2O  (intracellular)

289. MNXR62724_i, EC 3.1.2.14
   H2O + a dihomo γ linolenoyl [acp] <-> H(+) + all-cis-icosa-8,11,14-trienoate + holo-[acyl-carrier protein]  (intracellular)
   Genes: MetaCyc_GJDJ_1301_MONOMER

290. MNXR37790_i
   a 3-oxo-petroslinoyl-[acp] + CO(2) + holo-[acyl-carrier protein] <-> a Δ4-hexadecenoyl-[acp] + a malonyl-[acp]  (intracellular)

291. MNXR36778_i, EC 2.3.1.179
   a 3-oxo-cis-vaccenoyl-[acp] + CO(2) + holo-[acyl-carrier protein] <-> a palmitoleoyl-[acp] + a malonyl-[acp]  (intracellular)

292. MNXR61463_i, EC 1.2.4.4
   H(+) + 3-methyl-2-oxobutanoate + an [apo BCAA dehydrogenase E2 protein] N6-lipoyl-L-lysine <-> an [apo BCAA dehydrogenase E2 protein] N6-S-[2-methylpropanoyl]dihydrolipoyl-L-lysine + CO(2)  (intracellular)

293. MNXR19382_i, EC 2.3.1.168
   isobutyryl-CoA + an [apo BCAA dehydrogenase E2 protein] N6-dihydrolipoyl-L-lysine <-> an [apo BCAA dehydrogenase E2 protein] N6-S-[2-methylpropanoyl]dihydrolipoyl-L-lysine + CoA  (intracellular)

294. 3-methyl-2-oxobutanoate:NAD+ oxidoreductase (CoA-mehtylpropanoylating), EC 1.2.1.25
   CoA + 3-methyl-2-oxobutanoate + NAD(+) <-> NADH(2-) + CO(2) + isobutyryl-CoA  (intracellular)
   Genes: MetaCyc_GJDJ_161_MONOMER

295. MNXR24112_i, EC 1.2.4.1
   H(+) + pyruvate + a [pyruvate dehydrogenase E2 protein] N6-lipoyl-L-lysine <-> CO(2) + a [pyruvate dehydrogenase E2 protein] N6-S-acetyldihydrolipoyl-L-lysine  (intracellular)
   Genes: MetaCyc_GJDJ_160_MONOMER or MetaCyc_GJDJ_161_MONOMER

296. MNXR62612_i
   Thiamine diphosphate + a [pyruvate dehydrogenase E2 protein] N6-S-acetyldihydrolipoyl-L-lysine <-> a [pyruvate dehydrogenase E2 protein] N6-lipoyl-L-lysine + 2-Hydroxyethyl-ThPP  (intracellular)
   Genes: MetaCyc_GJDJ_160_MONOMER or MetaCyc_GJDJ_161_MONOMER

297. 2-Acetolactate pyruvate-lyase (carboxylating), EC 2.2.1.6
   pyruvate + 2-Hydroxyethyl-ThPP <-> H(+) + 2-acetyllactate + Thiamine diphosphate  (intracellular)
   Genes: LSL_0186

298. MNXR57101_i, EC 2.7.6.2
   H(+) + AMP + Thiamine diphosphate <-> ATP + thiamine(1+)  (intracellular)
   Genes: MetaCyc_GJDJ_690_MONOMER

299. R03758, EC 1.1.1.103
   2 H(+) + L-2-amino-3-oxobutanoate <-> ammonioacetone + CO(2)  (intracellular)

300. MNXR62024_i, EC 1.3.8.-
   H(+) + isobutyryl-CoA + FAD <-> H(+) + FADH2 + methylacrylyl-CoA  (intracellular)

301. MNXR62029_i, EC 4.2.1.17
   H2O + methylacrylyl-CoA <-> 3-hydroxy-2-methylpropanoyl-CoA(4-)  (intracellular)

302. 3-Hydroxy-2-methylpropanoyl-CoA hydrolase, EC 3.1.2.4
   H(+) + CoA + 3-hydroxy-2-isobutyrate <-> 3-hydroxy-2-methylpropanoyl-CoA(4-) + H2O  (intracellular)

303. MNXR63156_i, EC 1.2.1.10
   H(+) + NADH(2-) + isobutyryl-CoA <-> CoA + isobutyraldehyde + NAD(+)  (intracellular)
   Genes: MetaCyc_GJDJ_2049_MONOMER

304. Dihydrolipoamide:NAD+ oxidoreductase, EC 1.8.1.4
   H(+) + NADH(2-) + lipoamide <-> (R)-dihydrolipoamide + NAD(+)  (intracellular)
   Genes: MetaCyc_GJDJ_163_MONOMER

305. MNXR22918_i, EC 1.8.1.4
   H(+) + NADH(2-) + an [apo BCAA dehydrogenase E2 protein] N6-lipoyl-L-lysine <-> an [apo BCAA dehydrogenase E2 protein] N6-dihydrolipoyl-L-lysine + NAD(+)  (intracellular)
   Genes: MetaCyc_GJDJ_163_MONOMER

306. MNXR22917_i, EC 1.8.1.4
   H(+) + NADH(2-) + a [2-oxoglutarate dehydrogenase E2 protein] N6-lipoyl-L-lysine <-> a [2-oxoglutarate dehydrogenase E2 protein] N6-dihydrolipoyl-L-lysine + NAD(+)  (intracellular)
   Genes: MetaCyc_GJDJ_163_MONOMER

307. MNXR61473_i, EC 1.8.1.4
   H(+) + NADH(2-) + a [lipoyl-carrier protein] N6-lipoyl-L-lysine <-> a [lipoyl-carrier protein] N6-dihydrolipoyl-L-lysine + NAD(+)  (intracellular)
   Genes: MetaCyc_GJDJ_163_MONOMER

308. NADH:hydrogen-peroxide oxidoreductase, EC 1.11.1.1, 1.11.1.2, 1.11.1.5, 1.11.1.6, 1.11.1.7
   2 H2O + NAD(+) <-> H(+) + NADH(2-) + hydrogen peroxide  (intracellular)
   Genes: MetaCyc_GJDJ_144_MONOMER

309. MNXR22348_i
   NADH(2-) + H2O <-> (6S)-6beta-hydroxy-1,4,5,6-tetrahydronicotinamide adenine dinucleotide  (intracellular)

310. MNXR22349_i
   NADH(2-) + H2O <-> (6R)-6beta-hydroxy-1,4,5,6-tetrahydronicotinamide adenine dinucleotide  (intracellular)

311. MNXR23866_i, EC 1.3.1.39
   H(+) + NADPH + a trans hex-2-enoyl-[acp] <-> NADP(+) + a hexanoyl-[acp]  (intracellular)

312. reduced-riboflavin:NADP+ oxidoreductase, EC 1.5.1.30, 1.5.1.41
   2 H(+) + riboflavin + NADPH <-> H(+) + reduced riboflavin + NADP(+)  (intracellular)
   Genes: MetaCyc_GJDJ_1471_MONOMER or MetaCyc_GJDJ_1603_MONOMER or MetaCyc_GJDJ_1686_MONOMER

313. MNXR61626_i, EC 1.1.1.157
   H(+) + NADPH + acetoacetyl-CoA <-> (S)-3-hydroxybutanoyl-CoA(4-) + NADP(+)  (intracellular)
   Genes: MetaCyc_GJDJ_143_MONOMER

314. MNXR3146_i, EC 1.1.1.86
   H(+) + (S)-2-hydroxy-2-ethyl-3-oxobutanoate + NADPH <-> (2R,3R)-2,3-dihydroxy-3-methylpentanoate + NADP(+)  (intracellular)

315. NADPH2:quinone oxidoreductase, EC 1.6.5.5
   a quinone + NADPH <-> NADP(+) + semiquinone  (intracellular)
   Genes: MetaCyc_GJDJ_2128_MONOMER or MetaCyc_GJDJ_1050_MONOMER

316. MNXR62989_i, EC 1.1.1.100
   H(+) + NADPH + 3-oxo-docosapentaenoyl-CoA <-> NADP(+) + 3-hydroxy-docosapentaenoyl-CoA  (intracellular)
   Genes: MetaCyc_GJDJ_520_MONOMER or MetaCyc_GJDJ_1212_MONOMER or MetaCyc_GJDJ_1567_MONOMER

317. MNXR23861_i, EC 1.1.1.100
   H(+) + NADPH + an acetoacetyl-[acp] <-> NADP(+) + a (R)-3-hydroxybutanoyl-[acp]  (intracellular)
   Genes: MetaCyc_GJDJ_520_MONOMER or MetaCyc_GJDJ_1212_MONOMER or MetaCyc_GJDJ_1567_MONOMER

318. MNXR20006_i, EC 4.2.1.59
   H2O + a crotonyl-[acp] <-> a (R)-3-hydroxybutanoyl-[acp]  (intracellular)

319. MNXR62733_i, EC 1.1.1.100
   H(+) + NADPH + 3-oxo-eicosatrienoyl-CoA <-> NADP(+) + 3-hydroxy-eicosatrienoyl-CoA  (intracellular)
   Genes: MetaCyc_GJDJ_520_MONOMER or MetaCyc_GJDJ_1212_MONOMER or MetaCyc_GJDJ_1567_MONOMER

320. MNXR23864_i, EC 1.1.1.100
   H(+) + NADPH + a 3-oxo-hexanoyl-[acp] <-> an (R)-3-hydroxyhexanoyl-[acp] + NADP(+)  (intracellular)
   Genes: MetaCyc_GJDJ_520_MONOMER or MetaCyc_GJDJ_1212_MONOMER or MetaCyc_GJDJ_1567_MONOMER

321. MNXR23865_i, EC 4.2.1.59
   H2O + a trans hex-2-enoyl-[acp] <-> an (R)-3-hydroxyhexanoyl-[acp]  (intracellular)

322. MNXR20969_i, EC 1.1.1.100
   H(+) + a 3-oxo-cis-Δ9-hexadecenoyl-[acp] + NADPH <-> a 3R-hydroxy cis Δ9-hexadecenoyl-[acp] + NADP(+)  (intracellular)
   Genes: MetaCyc_GJDJ_520_MONOMER or MetaCyc_GJDJ_1212_MONOMER or MetaCyc_GJDJ_1567_MONOMER

323. MNXR20970_i, EC 4.2.1.59
   a 3R-hydroxy cis Δ9-hexadecenoyl-[acp] <-> a trans-Δ3-cis-Δ9-hexadecenoyl-[acp] + H2O  (intracellular)

324. MNXR62742_i, EC 1.1.1.100
   H(+) + NADPH + a 3-oxo-docosapentaenoyl [acp] <-> NADP(+) + 3R-hydroxy-docosapentaenoyl [acp]  (intracellular)
   Genes: MetaCyc_GJDJ_520_MONOMER or MetaCyc_GJDJ_1212_MONOMER or MetaCyc_GJDJ_1567_MONOMER

325. MNXR64056_i, EC 1.1.1.100
   H(+) + a cis,cis-delta7,25-3-oxo-C44:2-[acp] + NADPH <-> a cis,cis-delta7,25-3-hydroxyC44:2-[acp] + NADP(+)  (intracellular)
   Genes: MetaCyc_GJDJ_520_MONOMER or MetaCyc_GJDJ_1212_MONOMER or MetaCyc_GJDJ_1567_MONOMER

326. RXN-14014
   (4S)-4-hydroxy-2,3,4,5-tetrahydro-(2S)-dipicolinate + NADPH + H(+) <-> (S)-2,3,4,5-tetrahydrodipicolinate(2-) + NADP(+) + H2O  (intracellular)
   Genes: MetaCyc_GJDJ_778_MONOMER

327. MNXR64017_i, EC 1.1.1.100
   H(+) + a cis,cis-delta15,33-3-oxo-C52:2-[acp] + NADPH <-> a cis,cis-delta15,33-3-hydroxy C52:2-[acp] + NADP(+)  (intracellular)
   Genes: MetaCyc_GJDJ_520_MONOMER or MetaCyc_GJDJ_1212_MONOMER or MetaCyc_GJDJ_1567_MONOMER

328. MNXR64024_i, EC 1.1.1.100
   H(+) + a cis,cis-delta5,23-3-oxo-C42:2-[acp] + NADPH <-> a cis,cis-delta5,23-3-hydroxyC42:2-[acp] + NADP(+)  (intracellular)
   Genes: MetaCyc_GJDJ_520_MONOMER or MetaCyc_GJDJ_1212_MONOMER or MetaCyc_GJDJ_1567_MONOMER

329. MNXR19616_i, EC 1.1.1.100
   H(+) + NADPH + a 3-oxoacyl-[acp] <-> NADP(+) + a (3R)-3-hydroxyacyl-[acyl-carrier protein]  (intracellular)
   Genes: MetaCyc_GJDJ_520_MONOMER or MetaCyc_GJDJ_1212_MONOMER or MetaCyc_GJDJ_1567_MONOMER

330. MNXR19611_i, EC 4.2.1.59
   H2O + a trans-2-enoyl-[acyl-carrier protein] <-> a (3R)-3-hydroxyacyl-[acyl-carrier protein]  (intracellular)

331. MNXR21510_i, EC 1.1.1.100
   H(+) + a 3-oxo-pimelyl-[acp] methyl ester + NADPH <-> a 3R-hydroxypimelyl-[acp] methyl ester + NADP(+)  (intracellular)

332. MNXR64040_i, EC 1.1.1.100
   H(+) + a cis,cis-delta7,19-3-oxo-C38:2-[acp] + NADPH <-> a cis,cis-delta7,19-3-hydroxyC38:2-[acp] + NADP(+)  (intracellular)
   Genes: MetaCyc_GJDJ_520_MONOMER or MetaCyc_GJDJ_1212_MONOMER or MetaCyc_GJDJ_1567_MONOMER

333. MNXR64074_i, EC 1.1.1.100
   H(+) + a cis,cis-delta21,39-3-oxo-C58:2-[acp] + NADPH <-> a cis,cis-delta21,39-3-hydroxyC58:2-[acp] + NADP(+)  (intracellular)
   Genes: MetaCyc_GJDJ_520_MONOMER or MetaCyc_GJDJ_1212_MONOMER or MetaCyc_GJDJ_1567_MONOMER

334. MNXR64085_i, EC 1.1.1.100
   H(+) + a cis,cis-delta11,29-3-oxo-C48:2-[acp] + NADPH <-> a cis,cis-delta11,29-3-hydroxy C48:2-[acp] + NADP(+)  (intracellular)
   Genes: MetaCyc_GJDJ_520_MONOMER or MetaCyc_GJDJ_1212_MONOMER or MetaCyc_GJDJ_1567_MONOMER

335. MNXR64091_i, EC 1.1.1.100
   H(+) + a cis,cis-delta19,31-3-oxo-C50:2-[acp] + NADPH <-> a cis,cis-delta19,31-3-hydroxyC50:2-[acp] + NADP(+)  (intracellular)
   Genes: MetaCyc_GJDJ_520_MONOMER or MetaCyc_GJDJ_1212_MONOMER or MetaCyc_GJDJ_1567_MONOMER

336. MNXR20965_i, EC 1.1.1.100
   H(+) + a 3-oxo-cis-Δ7-tetradecenoyl-[acp] + NADPH <-> a 3R-hydroxy cis Δ7-tetradecenoyl-[acp] + NADP(+)  (intracellular)
   Genes: MetaCyc_GJDJ_520_MONOMER or MetaCyc_GJDJ_1212_MONOMER or MetaCyc_GJDJ_1567_MONOMER

337. MNXR20966_i, EC 4.2.1.59
   a 3R-hydroxy cis Δ7-tetradecenoyl-[acp] <-> a trans-Δ3-cis-Δ7-tetradecenoyl-[acp] + H2O  (intracellular)

338. 8-oxo-dGTP diphosphohydrolase, EC 3.6.1.55
   H(+) + H2O + 8-oxo-dGTP <-> 2 H(+) + diphosphate(3-) + 8-oxo-dGMP  (intracellular)
   Genes: MetaCyc_GJDJ_1092_MONOMER

339. MNXR24844_i, EC 2.7.7.72
   ATP + a tRNA precursor + 2 CTP(3-) <-> 3 diphosphate(3-) + a tRNA containing a 3' CCA end  (intracellular)
   Genes: MetaCyc_GJDJ_779_MONOMER

340. 2'-Deoxyribonucleoside diphosphate:oxidized-thioredoxin 2'-oxidoreductase, EC 1.17.4.1
   thioredoxin + ribonucleoside diphosphate <-> thioredoxin disulfide + H2O + 2'-deoxyribonucleoside diphosphate  (intracellular)
   Genes: MetaCyc_GJDJ_1314_MONOMER or MetaCyc_GJDJ_1315_MONOMER

341. MNXR64198_i
   thioredoxin <-> thioredoxin disulfide + 2 e(-)  (intracellular)

342. MNXR24226_i
   H(+) + NH4(+) <-> NH4(+)  (intracellular)

343. MNXR62931_i, EC 1.4.3.19
   H(+) + 2-iminoacetate + H2O <-> NH4(+) + glyoxylate  (intracellular)

344. MNXR37249_i, EC 3.5.4.8
   H2O + 4-aminoimidazole <-> 2 H(+) + NH4(+) + 4-imidazolone  (intracellular)

345. MNXR37275_i, EC 3.5.2.-
   H(+) + H2O + 4-imidazolone <-> N-formimidoylglycine zwitterion  (intracellular)

346. MNXR57681_i, EC 3.5.1.-, 3.5.1.19
   pyrazinecarboxamide + H2O <-> pyrazine-2-carboxylate + NH4(+)  (intracellular)
   Genes: MetaCyc_GJDJ_1609_MONOMER

347. MNXR21398_i
   H(+) + H2O + undecaprenyldiphospho-N-acetyl-(N-acetylglucosaminyl)muramoyl-L-alanyl-D-isoglutaminyl-L-lysyl-D-alanyl-D-alanine <-> H(+) + undecaprenyldiphosphonato-N-acetyl-(N-acetylglucosaminyl)muramoyl-L-alanyl-gamma-D-glutamyl-L-lysyl-D-alanyl-D-alanine + NH4(+)  (intracellular)

348. MNXR21402_i
   N-acetylmuramoyl-L-alanyl-D-isoglutaminyl-N-(β-D-asparatyl)-L-lysyl-D-alanine-diphosphoundecaprenyl-N-acetylglucosamine + NH4(+) <-> N-acetylmuramoyl-L-alanyl-D-isoglutaminyl-N-(β-D-asparaginyl)-L-lysyl-D-alanine-diphosphoundecaprenyl-N-acetylglucosamine + H2O  (intracellular)

349. MNXR62355_i, EC 2.4.1.129
   H(+) + a peptidoglycan dimer (tetrapeptide) + Undecaprenyl diphosphate <-> 2 N-acetylmuramoyl-L-alanyl-D-isoglutaminyl-N-(β-D-asparaginyl)-L-lysyl-D-alanine-diphosphoundecaprenyl-N-acetylglucosamine  (intracellular)

350. MNXR21404_i
   H(+) + N-acetylmuramoyl-L-alanyl-D-glutamyl-L-lysyl-D-alanine-diphosphoundecaprenyl-N-acetylglucosamine + NH4(+) <-> H(+) + N-acetylmuramoyl-L-alanyl-D-isoglutaminyl-L-lysyl-D-alanyl-diphosphoundecaprenyl-N-acetylglucosamine + H2O  (intracellular)

351. MNXR21403_i, EC 6.3.1.12
   H(+) + N-acetylmuramoyl-L-alanyl-D-isoglutaminyl-N-(β-D-asparatyl)-L-lysyl-D-alanine-diphosphoundecaprenyl-N-acetylglucosamine + ADP + phosphate <-> N-acetylmuramoyl-L-alanyl-D-isoglutaminyl-L-lysyl-D-alanyl-diphosphoundecaprenyl-N-acetylglucosamine + ATP + D-aspartate(1-)  (intracellular)

352. MNXR61525_i, EC 2.4.1.129
   undecaprenyldiphosphonato-N-acetyl-(N-acetylglucosaminyl)muramoyl-L-alanyl-gamma-D-glutamyl-L-lysyl-D-alanyl-D-alanine + peptidoglycan <-> peptidoglycan + Undecaprenyl diphosphate  (intracellular)
   Genes: MetaCyc_GJDJ_1013_MONOMER

353. MNXR64195_i, EC 2.7.8.-
   a prenyl-P-P-GlcNAc-ManNAc-P-Gro-(P-Gro)m-(Glc)n + peptidoglycan <-> a peptidoglycan-P-GlcNAc-ManNAc-P-Gro-(P-Gro)m(Glc)n + ditrans,octacis-undecaprenyl phosphate  (intracellular)

354. UDP-N-acetyl-D-glucosamine:undecaprenyl-phosphate N-acetyl-D-glucosamine phosphotransferase, EC 2.7.8.33
   UDP-N-acetyl-alpha-D-glucosamine(2-) + ditrans,octacis-undecaprenyl phosphate <-> N-acetyl-D-glucosaminyldiphospho-ditrans,octacis-undecaprenol + UMP(2-)  (intracellular)
   Genes: MetaCyc_GJDJ_1289_MONOMER

355. MNXR37391_i, EC 2.7.8.13
   ditrans,octacis-undecaprenyl phosphate + UDP-N-acetylmuramoyl-L-alanyl-γ-D-glutamyl-L-lysyl-D-alanine <-> N-acetylmuramoyl-L-alanyl-γ-D-glutamyl-L-lysyl- D-alanyl-diphosphoundecaprenol + UMP(2-)  (intracellular)
   Genes: MetaCyc_GJDJ_1130_MONOMER

356. MNXR62354_i, EC 2.4.1.227
   H(+) + N-acetylmuramoyl-L-alanyl-D-glutamyl-L-lysyl-D-alanine-diphosphoundecaprenyl-N-acetylglucosamine + UDP <-> N-acetylmuramoyl-L-alanyl-γ-D-glutamyl-L-lysyl- D-alanyl-diphosphoundecaprenol + UDP-N-acetyl-alpha-D-glucosamine(2-)  (intracellular)
   Genes: MetaCyc_GJDJ_1128_MONOMER

357. MNXR62270_i, EC 2.4.1.227
   H(+) + N-acetylglucosamine--N-acetylmuramyl-(pentapeptide) pyrophosphoryl-decaprenol + UDP <-> N-acetylmuramoyl-pentapeptide-diphospho-decaprenol + UDP-N-acetyl-alpha-D-glucosamine(2-)  (intracellular)
   Genes: MetaCyc_GJDJ_1128_MONOMER

358. MNXR62269_i, EC 2.7.8.-
   UDP-N-acetylmuramoyl-L-alanyl-D-glutamyl-6-carboxy-L-lysyl-D-alanyl-D-alanine + trans,octacis-decaprenyl phosphate <-> N-acetylmuramoyl-pentapeptide-diphospho-decaprenol + UMP(2-)  (intracellular)
   Genes: MetaCyc_GJDJ_1130_MONOMER

359. MNXR36198_i, EC 2.7.8.13
   UDP-N-acetylmuramoyl-L-alanyl-gamma-D-glutamyl-L-lysyl-D-alanyl-D-alanine(3-) + ditrans,octacis-undecaprenyl phosphate <-> undecaprenyldiphosphonato-N-acetylmuramoyl-L-alanyl-D-gamma-glutamyl-L-lysyl-D-alanyl-D-alanine + UMP(2-)  (intracellular)
   Genes: MetaCyc_GJDJ_1130_MONOMER

360. MNXR61538_i, EC 2.4.1.150
   H(+) + UDP + N-acetyl-β-D-glucosaminyl-1,6-β-D-galactosyl-1,4-N-acetyl-D-glucosaminyl-[glycoprotein] <-> UDP-N-acetyl-alpha-D-glucosamine(2-) + β-D-galactosyl-1,4-N-acetyl-β-D-glucosaminyl-[glycoprotein]  (intracellular)
   Genes: MetaCyc_GJDJ_79_MONOMER or MetaCyc_GJDJ_1097_MONOMER

361. UDP-N-acetyl-D-mannosamine:N-acetyl-beta-D-glucosaminyldiphosphoundecaprenol beta-1,4-N-acetylmannosaminyltransferase, EC 2.4.1.187
   H(+) + UDP + N-acetyl-beta-D-mannosaminyl-(1->4)-N-acetyl-D-glucosaminyl undecaprenyl diphosphate <-> N-acetyl-D-glucosaminyldiphospho-ditrans,octacis-undecaprenol + UDP-N-acetyl-alpha-D-mannosamine  (intracellular)
   Genes: MetaCyc_GJDJ_1344_MONOMER

362. MNXR61699_i, EC 3.2.1.17
   H2O + peptidoglycan <-> N-acetyl-D-glucosamine + a peptidoglycan with cleaved N-acetyl-glucosamine  (intracellular)
   Genes: MetaCyc_GJDJ_322_MONOMER or MetaCyc_GJDJ_330_MONOMER or MetaCyc_GJDJ_871_MONOMER or MetaCyc_GJDJ_879_MONOMER or MetaCyc_GJDJ_1398_MONOMER

363. MNXR62645_i, EC 3.2.1.52
   H2O + beta-D-GlcpNAc-(1->4)-beta-D-GlcpNAc-(1->4)-beta-D-GlcpNAc <-> N-acetyl-D-glucosamine + N,N'-diacetylchitobiose  (intracellular)
   Genes: MetaCyc_GJDJ_1672_MONOMER

364. MNXR62278_i, EC 3.4.16.4
   H(+) + a peptidoglycan with D,D cross-link (S. aureus) + 4 D-alanine zwitterion + Undecaprenyl diphosphate <-> 2 a peptidoglycan dimer (S. aureus) + 3 H2O  (intracellular)
   Genes: MetaCyc_GJDJ_83_MONOMER or MetaCyc_GJDJ_1634_MONOMER

365. MNXR62358_i, EC 3.4.16.4
   H(+) + a peptidoglycan with D,D cross-link (E. faecium) + 4 D-alanine zwitterion + Undecaprenyl diphosphate <-> 2 a peptidoglycan dimer (E. faeciums) + 3 H2O  (intracellular)
   Genes: MetaCyc_GJDJ_83_MONOMER or MetaCyc_GJDJ_1634_MONOMER

366. MNXR62357_i, EC 2.4.1.129
   H(+) + a peptidoglycan dimer (E. faeciums) + Undecaprenyl diphosphate <-> 2 N-acetylmuramoyl-L-alanyl-D-isoglutaminyl-N-(β-D-asparaginyl)-L-lysyl-D-alanyl-D-alanine-diphosphoundecaprenyl-N-acetylglucosamine  (intracellular)